One subsystem of AGORA 1.03 Bacteroides sp. 1_1_6, a genome-scale metabolic model of Bacteroides sp. 1_1_6: 8 reactions and 7 genes.

1. L,L-diaminopimelate aminotransferase
   LL-2,6-Diaminoheptanedioate + 2-Oxoglutarate <-> L-glutamate(1-) + H2O + H+ + 2,3,4,5-Tetrahydrodipicolinate  (cytosol)
   Genes: 469586.3.peg.998

2. 6-Amino-2-oxohexanoate cyclation
   6-amino-2-oxohexanoic acid <-> 1-piperideine-2-carboxylate + H2O  (cytosol)

3. diaminopimelate epimerase, EC 5.1.1.7
   LL-2,6-Diaminoheptanedioate <-> meso-2,6-Diaminoheptanedioate  (cytosol)
   Genes: 469586.3.peg.997

4. diaminopimelate decarboxylase, EC 4.1.1.20
   meso-2,6-Diaminoheptanedioate + H+ -> CO2 + L-lysinium(1+)  (cytosol)
   Genes: 469586.3.peg.4412

5. Lysine 2,3-aminomutase (EC 5.4.3.2)
   L-lysinium(1+) <-> (3S)-3,6-Diaminohexanoate  (cytosol)
   Genes: 469586.3.peg.2684

6. dihydrodipicolinate synthase
   L-Aspartate 4-semialdehyde + pyruvate -> 2,3-Dihydrodipicolinate + 2 H2O + H+  (cytosol)
   Genes: 469586.3.peg.1481 or 469586.3.peg.584

7. dihydrodipicolinate reductase (NADPH), EC 1.3.1.26
   2,3-Dihydrodipicolinate + H+ + NADPH -> NADP+ + 2,3,4,5-Tetrahydrodipicolinate  (cytosol)
   Genes: 469586.3.peg.1775

8. L-2-Amino-6-oxopimelate conversion to 2,3,4,5-Tetrahydrodipicolinate (spontaneous)
   L-2-Amino-6-oxopimelate -> H2O + H+ + 2,3,4,5-Tetrahydrodipicolinate  (cytosol)

Subsystem: Lysine metabolism